Latilactobacillus_curvatus_ELA214060_testmultiplegenomes (TheMEMOLab/SalmonMicrobialGenomeAtlas_SMGA): Exchange and demand reactions
Organism: Latilactobacillus curvatus
4 reactions.

Boundary reactions, extracellular space, both ways: 5-Amino-4-oxopentanoate; Methane; Enterochelin; Fe-enterobactin.